A KEGG organism pathway
Organism: Staphylococcus aureus subsp. aureus SA268 (CA-MRSA) (Prokaryotes > Bacteria > Bacilli > Staphylococcus)
Derived from the reference map by orthology, which does not show that the pathway is active here.

Reactions:
Acetyl-CoA <=> Acetoacetyl-CoA. 2 Acetyl-CoA <=> CoA + Acetoacetyl-CoA (R00238, EC 2.3.1.9). Catalysed by acetyl-CoA C-acetyltransferase: thl (SA268_0323), SA268_0529.
Acetoacetyl-CoA + Acetyl-CoA => (S)-3-Hydroxy-3-methylglutaryl-CoA. (S)-3-Hydroxy-3-methylglutaryl-CoA + CoA <=> Acetyl-CoA + H2O + Acetoacetyl-CoA (R01978, EC 2.3.3.10). Catalysed by hydroxymethylglutaryl-CoA synthase: mvaS (SA268_2460).
4-Aminobutanoate <=> Succinate semialdehyde. 4-Aminobutanoate + 2-Oxoglutarate <=> Succinate semialdehyde + L-Glutamate (R01648, EC 2.6.1.19). Catalysed by 4-aminobutyrate aminotransferase: SA268_2540.
Succinate <=> Fumarate. Quinone + Succinate <=> Hydroquinone + Fumarate (R02164, EC 1.3.5.1). Catalysed by succinate dehydrogenase flavoprotein subunit: sdhA (SA268_1037); succinate dehydrogenase iron-sulfur subunit: sdhB (SA268_1038); succinate dehydrogenase cytochrome b subunit: sdhC (SA268_1036).
Pyruvate => Acetyl-CoA. Acetyl-CoA + Formate <=> CoA + Pyruvate (R00212, EC 2.3.1.54). Catalysed by formate C-acetyltransferase: SA268_0195.
Pyruvate => (S)-2-Acetolactate. (S)-2-Acetolactate + CO2 <=> 2 Pyruvate (R00226, EC 2.2.1.6). Catalysed by acetolactate synthase I/II/III large subunit: ilvB (SA268_1966), SA268_2116; acetolactate synthase I/III small subunit: ilvH (SA268_1967).
(S)-2-Acetolactate => (R)-Acetoin. (S)-2-Acetolactate <=> (R)-Acetoin + CO2 (R02948, EC 4.1.1.5). Catalysed by acetolactate decarboxylase: SA268_2115, SA268_2537.
(R)-Acetoin <=> (R,R)-Butane-2,3-diol. (R,R)-Butane-2,3-diol + NAD+ <=> (R)-Acetoin + NADH + H+ (R02946, EC 1.1.1.4). Catalysed by meso-butanediol dehydrogenase / (S,S)-butanediol dehydrogenase / diacetyl reductase: SA268_0106.
Diacetyl => (R)-Acetoin. (R)-Acetoin + NAD+ <=> Diacetyl + NADH + H+ (R02855, EC 1.1.1.303). Catalysed by meso-butanediol dehydrogenase / (S,S)-butanediol dehydrogenase / diacetyl reductase: SA268_0106.
Diacetyl => (S)-Acetoin. Diacetyl + NADH + H+ <=> (S)-Acetoin + NAD+ (R09078, EC 1.1.1.304). Catalysed by meso-butanediol dehydrogenase / (S,S)-butanediol dehydrogenase / diacetyl reductase: SA268_0106.
(S)-Acetoin <=> (S,S)-Butane-2,3-diol. (S,S)-Butane-2,3-diol + NAD+ <=> (S)-Acetoin + NADH + H+ (R03707, EC 1.1.1.76). Catalysed by meso-butanediol dehydrogenase / (S,S)-butanediol dehydrogenase / diacetyl reductase: SA268_0106.
Pyruvate => Acetyl-CoA. 2 Reduced ferredoxin + Acetyl-CoA + CO2 + 2 H+ <=> 2 Oxidized ferredoxin + Pyruvate + CoA (R01196, EC 1.2.7.11). Catalysed by 2-oxoglutarate/2-oxoacid ferredoxin oxidoreductase subunit alpha: SA268_1182; 2-oxoglutarate/2-oxoacid ferredoxin oxidoreductase subunit beta: SA268_1183.
Butanal => Butanoyl-CoA. Butanal + CoA + NAD+ <=> Butanoyl-CoA + NADH + H+ (R01172, EC 1.2.1.10). Catalysed by acetaldehyde dehydrogenase / alcohol dehydrogenase: adhE (SA268_0127).
(S)-3-Hydroxybutanoyl-CoA <=> Acetoacetyl-CoA. (S)-3-Hydroxybutanoyl-CoA + NAD+ <=> Acetoacetyl-CoA + NADH + H+ (R01975, EC 1.1.1.35). Catalysed by 3-hydroxyacyl-CoA dehydrogenase: fadB (SA268_0201).
meso-2,3-Butanediol <=> (R)-Acetoin. meso-2,3-Butanediol + NAD+ <=> (R)-Acetoin + NADH + H+ (R10505, EC 1.1.1.-). Catalysed by meso-butanediol dehydrogenase / (S,S)-butanediol dehydrogenase / diacetyl reductase: SA268_0106.

Compounds on the reference map, across all species:
Pyruvate; Acetyl-CoA; L-Glutamate; 2-Oxoglutarate; Succinate; Succinyl-CoA; Fumarate; Methanol; Butanoyl-CoA; Acetoacetate; Acetone; Succinate semialdehyde; Butanoic acid; Acetoacetyl-CoA; 4-Aminobutanoate; (S)-3-Hydroxy-3-methylglutaryl-CoA; (R)-Malate; Diacetyl; (R)-Acetoin; Crotonoyl-CoA; 4-Hydroxybutanoic acid; (R)-3-Hydroxybutanoate; (S)-3-Hydroxybutanoyl-CoA; Maleic acid; Butanal; (S)-Acetoin; Propan-2-ol; Vinylacetyl-CoA; Glutaconyl-1-CoA; Butanoylphosphate; 2-Hydroxyglutarate; (R,R)-Butane-2,3-diol; (S,S)-Butane-2,3-diol; 2-Hydroxyglutaryl-CoA; (R)-3-Hydroxybutanoyl-CoA; (R)-3-((R)-3-Hydroxybutanoyloxy)butanoate; (S)-2-Acetolactate; 1-Butanol; Poly-beta-hydroxybutyrate; 3-Butynoate; 3-Butyn-1-al; 3-Butyn-1-ol; 4-Hydroxybutyryl-CoA; Methyl acetate; meso-2,3-Butanediol; Propane; Butane

This pathway is Butanoate metabolism - Staphylococcus aureus subsp. aureus SA268 (CA-MRSA).
KEGG pathway saug00650
Class: Metabolism > Carbohydrate metabolism

Related pathways:
Glycolysis / Gluconeogenesis; Citrate cycle (TCA cycle); Alanine, aspartate and glutamate metabolism; Arginine and proline metabolism; Pyruvate metabolism; Vitamin B6 metabolism
